Sulfur metabolism - Cedecea neteri M006
KEGG pathway cem00920
Organism: Cedecea neteri M006 (Prokaryotes > Bacteria > Enterobacteria > Cedecea)
Genes are placed on KEGG's reference pathway by orthology. The organism may not use every step.
Class: Metabolism > Energy metabolism

Sulfur is an essential element for life and the metabolism of organic sulfur compounds plays an important role in the global sulfur cycle. Sulfur occurs in various oxidation states ranging from +6 in sulfate to -2 in sulfide (H2S). Sulfate reduction can occur in both an energy consuming assimilatory pathway and an energy producing dissimilatory pathway. The assimilatory pathway, which is found in a wide range of organisms, produces reduced sulfur compounds for the biosynthesis of S-containing amino acids and does not lead to direct excretion of sulfide. In the dissimilatory pathway, which is restricted to obligatory anaerobic bacterial and archaeal lineages, sulfate (or sulfur) is the terminal electron acceptor of the respiratory chain producing large quantities of inorganic sulfide. Both pathways start from the activation of sulfate by reaction with ATP to form adenylyl sulfate (APS). In the assimilatory pathway APS is converted to 3'-phosphoadenylyl sulfate (PAPS) and then reduced to sulfite, and sulfite is further reduced to sulfide by the assimilatory sulfite reductase. In the dissimilatory pathway APS is directly reduced to sulfite, and sulfite is further reduced to sulfide by the dissimilatory sulfite reductase. The capacity for oxidation of sulfur is quite widespread among bacteria and archaea, comprising phototrophs and chemolithoautotrophs. The SOX (sulfur-oxidation) system is a well-known sulfur oxidation pathway and is found in both photosynthetic and non-photosynthetic sulfur-oxidizing bacteria. Green sulfur bacteria and purple sulfur bacteria carry out anoxygenic photosynthesis with reduced sulfur compounds such as sulfide and elemental sulfur, as well as thiosulfate (in some species with the SOX system), as the electron donor for photoautotrophic growth. In some chemolithoautotrophic sulfur oxidizers (such as Thiobacillus denitrificans), it has been suggested that dissimilatory sulfur reduction enzymes operate in the reverse direction, forming a sulfur oxidation pathway from sulfite to APS and then to sulfate.

[Assimilatory sulfate reduction, sulfate => H2S (module M00176, complete in this genome)]
1. Sulfate <=> Adenylyl sulfate. ATP + Sulfate <=> Diphosphate + Adenylyl sulfate (R00529, EC 2.7.7.4). Catalysed by sulfate adenylyltransferase subunit 1: cysN (LH23_01020); sulfate adenylyltransferase subunit 2: LH23_01025.
2. Adenylyl sulfate => 3'-Phosphoadenylyl sulfate. ATP + Adenylyl sulfate <=> ADP + 3'-Phosphoadenylyl sulfate (R00509, EC 2.7.1.25). Catalysed by adenylylsulfate kinase: LH23_01015.
3. 3'-Phosphoadenylyl sulfate => Sulfite. Thioredoxin + 3'-Phosphoadenylyl sulfate <=> Thioredoxin disulfide + Sulfite + Adenosine 3',5'-bisphosphate (R02021, EC 1.8.4.8). Catalysed by phosphoadenosine phosphosulfate reductase: LH23_01045.
4. Sulfite <=> Hydrogen sulfide. Hydrogen sulfide + 3 NADP+ + 3 H2O <=> Sulfite + 3 NADPH + 3 H+ (R00858, EC 1.8.1.2). Catalysed by sulfite reductase (NADPH) flavoprotein alpha-component: cysJ (LH23_01055); sulfite reductase (NADPH) hemoprotein beta-component: LH23_01050.

[Cysteine biosynthesis, serine => cysteine (module M00021, complete in this genome)]
1. L-Serine => O-Acetyl-L-serine. L-Serine + Acetyl-CoA <=> O-Acetyl-L-serine + CoA (R00586, EC 2.3.1.30). Catalysed by serine O-acetyltransferase: cysE (LH23_05675).
2. O-Acetyl-L-serine + Hydrogen sulfide => L-Cysteine. O-Acetyl-L-serine + Hydrogen sulfide <=> L-Cysteine + Acetate (R00897, EC 2.5.1.47). Catalysed by cysteine synthase: LH23_22295.

[Further reactions]
- 3'-Phosphoadenylyl sulfate => Adenylyl sulfate. 3'-Phosphoadenylyl sulfate + H2O <=> Adenylyl sulfate + Orthophosphate (R00508, EC 3.1.3.7). Catalysed by 3'(2'), 5'-bisphosphate nucleotidase: LH23_07800.
- O-Succinyl-L-homoserine + Hydrogen sulfide => Succinate + L-Homocysteine. O-Succinyl-L-homoserine + Hydrogen sulfide <=> L-Homocysteine + Succinate (R01288, EC 2.5.1.48). Catalysed by cystathionine gamma-synthase: LH23_05805.
- Dimethyl sulfoxide => Dimethyl sulfide. Dimethyl sulfide + Menaquinone + H2O <=> Dimethyl sulfoxide + Menaquinol (R09501, EC 1.8.5.3). Catalysed by anaerobic dimethyl sulfoxide reductase subunit A: LH23_12710; anaerobic dimethyl sulfoxide reductase subunit B: LH23_12715; anaerobic dimethyl sulfoxide reductase subunit C: LH23_12720.
- Thiosulfate => Sulfite. Thiosulfate + Cyanide ion <=> Sulfite + Thiocyanate (R01931, EC 2.8.1.1). Catalysed by thiosulfate/3-mercaptopyruvate sulfurtransferase: LH23_16750, sseA (LH23_23210); thiosulfate sulfurtransferase: glpE (LH23_03910).
- L-Homoserine => O-Succinyl-L-homoserine. Succinyl-CoA + L-Homoserine <=> CoA + O-Succinyl-L-homoserine (R01777, EC 2.3.1.46). Catalysed by homoserine O-acetyltransferase/O-succinyltransferase: LH23_00605; homoserine O-succinyltransferase/O-acetyltransferase: LH23_06530.
- Taurine => Sulfite. Taurine + 2-Oxoglutarate + Oxygen <=> Sulfite + Aminoacetaldehyde + Succinate + CO2 (R05320, EC 1.14.11.17). Catalysed by taurine dioxygenase: tauD (LH23_02335).
- Alkanesulfonate => Sulfite. Alkanesulfonate + Reduced FMN + Oxygen <=> Aldehyde + FMN + Sulfite + H2O (R07210, EC 1.14.14.5). Catalysed by FMN reductase: LH23_12900; alkanesulfonate monooxygenase: LH23_12890.
- Methanesulfonic acid => Sulfite. Methanesulfonic acid + Reduced FMN + Oxygen <=> FMN + Sulfite + H2O + Formaldehyde (R10206, EC 1.14.14.34, 1.14.14.5). Catalysed by FMN reductase: LH23_12900; alkanesulfonate monooxygenase: LH23_12890.

[Other genes on the map]
- LH23_22350: thiosulfate transporter subunit [K02048]
- LH23_05710: sulfate transporter subunit [K23163]
- LH23_22345: sulfate/thiosulfate transporter subunit [K02046]
- cysW (LH23_22340): sulfate/thiosulfate transporter permease subunit [K02047]
- LH23_22335: sulfate/thiosulfate transporter subunit [K02045; EC 7.3.2.3]
- tauA (LH23_02350): taurine ABC transporter substrate-binding protein [K15551]
- LH23_02340: taurine transporter subunit [K15552]
- tauB (LH23_02345): taurine transporter ATP-binding subunit [K10831; EC 7.6.2.7]
- LH23_12895: alkanesulfonate transporter substrate-binding subunit [K15553]
- ssuC (LH23_12885): alkanesulfonate transporter permease subunit [K15554]
- ssuB (LH23_12880): aliphatic sulfonates transport ATP-binding subunit [K15555; EC 7.6.2.14]

[Compounds on the reference map, across all species]
Acetate; Succinate; 3'-Phosphoadenylyl sulfate; Adenosine 3',5'-bisphosphate; Sulfate; L-Serine; Acetaldehyde; Sulfur; Sulfite; L-Cysteine; L-Homocysteine; Adenylyl sulfate; Taurine; L-Homoserine; Hydrogen sulfide; Thiosulfate; Methanethiol; Dimethyl sulfide; O-Acetyl-L-serine; O-Succinyl-L-homoserine; Trithionate; Tetrathionate; 2-(Methylthio)ethanesulfonate; S,S-Dimethyl-beta-propiothetin; 3-(Methylthio)propanoate; Dimethyl sulfone; Dimethyl sulfoxide; Methanesulfonic acid; Alkanesulfonate; S-Sulfanylglutathione; Polysulfide; 3-(Methylthio)propanoyl-CoA; 3-(Methylthio)acryloyl-CoA; Protein-trisulfide

[Modules complete in this genome]
- Cysteine biosynthesis, serine => cysteine (M00021)
- Assimilatory sulfate reduction, sulfate => H2S (M00176)

[Related pathways]
- Glycine, serine and threonine metabolism; Cysteine and methionine metabolism; Methane metabolism; Other carbon fixation pathways
